A KEGG organism pathway
Organism: Synechococcus sp. KORDI-100 (Prokaryotes > Bacteria > Cyanobacteriota > Synechococcus)
Derived from the reference map by orthology, which does not show that the pathway is active here.

[Reaction sequence 1 (genes listed for only part of it)]
(1) Glycine => L-Serine. 5,10-Methylenetetrahydrofolate + Glycine + H2O <=> Tetrahydrofolate + L-Serine (R00945, EC 2.1.2.1). Catalysed by glycine hydroxymethyltransferase: KR100_02620.
(2) L-Serine => Hydroxypyruvate. L-Serine + Glyoxylate <=> Hydroxypyruvate + Glycine (R00588, EC 2.6.1.45). Catalysed by alanine-glyoxylate transaminase / serine-glyoxylate transaminase / serine-pyruvate transaminase: KR100_09620.
(3) Hydroxypyruvate => D-Glycerate. Reaction R01388. No gene is listed for this step.
(4) D-Glycerate => 2-Phospho-D-glycerate. Reaction R08572. No gene is listed for this step.
(5) 2-Phospho-D-glycerate <=> Phosphoenolpyruvate. 2-Phospho-D-glycerate <=> Phosphoenolpyruvate + H2O (R00658, EC 4.2.1.11). Catalysed by enolase 1/2/3: eno (KR100_15290).
(6) Phosphoenolpyruvate => Oxaloacetate. Orthophosphate + Oxaloacetate <=> H2O + Phosphoenolpyruvate + CO2 (R00345, EC 4.1.1.31). Catalysed by phosphoenolpyruvate carboxylase: KR100_03495.
(7) Oxaloacetate => (S)-Malate. (S)-Malate + NAD+ <=> Oxaloacetate + NADH + H+ (R00342, EC 1.1.1.37). Catalysed by malate dehydrogenase: KR100_02535.
(8) (S)-Malate => L-Malyl-CoA. Reaction R01256. No gene is listed for this step.
(9) L-Malyl-CoA => Glyoxylate. Reaction R00473. No gene is listed for this step.
(10) Glyoxylate => Glycine. Reaction R00588 (KR100_09620), as in step 2 of reaction sequence 1.

[Reaction sequence 2 (genes listed for only part of it)]
(1) Phosphoenolpyruvate => (2R)-O-Phospho-3-sulfolactate. (2R)-O-Phospho-3-sulfolactate <=> Sulfite + Phosphoenolpyruvate (R07476, EC 4.4.1.19). Catalysed by phosphosulfolactate synthase: KR100_08215.
(2) (2R)-O-Phospho-3-sulfolactate => (2R)-3-Sulfolactate. (2R)-O-Phospho-3-sulfolactate + H2O <=> (2R)-3-Sulfolactate + Orthophosphate (R05789, EC 3.1.3.71). Catalysed by 2-phosphosulfolactate phosphatase: KR100_08025.
(3) (2R)-3-Sulfolactate => 3-Sulfopyruvate. (2R)-3-Sulfolactate + NAD+ <=> 3-Sulfopyruvate + NADH + H+ (R07136, EC 1.1.1.37). Catalysed by malate dehydrogenase: KR100_02535.
(4) 3-Sulfopyruvate => Sulfoacetaldehyde. Reaction R05774. No gene is listed for this step.
(5) Sulfoacetaldehyde => Coenzyme M. Reaction R09153. No gene is listed for this step.

[Further reactions]
* Acetate <=> Acetyl phosphate. ATP + Acetate <=> ADP + Acetyl phosphate (R00315, EC 2.7.2.1). Catalysed by acetate kinase: KR100_02055.
* Acetate <=> Acetyl-CoA. ATP + Acetate + CoA <=> AMP + Diphosphate + Acetyl-CoA (R00235, EC 6.2.1.1). Catalysed by acetyl-CoA synthetase: KR100_08060.
* Glycerone phosphate <=> D-Fructose 1,6-bisphosphate. D-Fructose 1,6-bisphosphate <=> Glycerone phosphate + D-Glyceraldehyde 3-phosphate (R01068, EC 4.1.2.13). Catalysed by fructose-bisphosphate aldolase, class I: KR100_06270; fructose-bisphosphate aldolase, class II: KR100_06275.
* D-Fructose 1,6-bisphosphate => D-Fructose 6-phosphate. D-Fructose 1,6-bisphosphate + H2O <=> D-Fructose 6-phosphate + Orthophosphate (R00762, EC 3.1.3.11). Catalysed by fructose-1,6-bisphosphatase II / sedoheptulose-1,7-bisphosphatase: glpX (KR100_09415).
* 3-Phospho-D-glycerate => 3-Phosphonooxypyruvate. 3-Phospho-D-glycerate + NAD+ <=> 3-Phosphonooxypyruvate + NADH + H+ (R01513, EC 1.1.1.95). Catalysed by D-3-phosphoglycerate dehydrogenase / 2-oxoglutarate reductase: KR100_13330.
* L-Serine => 5,10-Methylenetetrahydromethanopterin. L-Serine + 5,6,7,8-Tetrahydromethanopterin <=> 5,10-Methylenetetrahydromethanopterin + Glycine + H2O (R09099, EC 2.1.2.1). Catalysed by glycine hydroxymethyltransferase: KR100_02620.
* 2-Phospho-D-glycerate <=> 3-Phospho-D-glycerate (R01518, EC 5.4.2.12). Catalysed by 2,3-bisphosphoglycerate-independent phosphoglycerate mutase: KR100_13435.

[Compounds on the reference map, across all species]
CO2; Pyruvate; Acetyl-CoA; Acetate; Oxaloacetate; Glycine; Glyoxylate; Formate; L-Serine; Formaldehyde; Phosphoenolpyruvate; L-Tyrosine; D-Fructose 6-phosphate; Tetrahydrofolate; Glycerone phosphate; D-Glyceraldehyde 3-phosphate; Methanol; 5,10-Methylenetetrahydrofolate; (S)-Malate; Hydroxypyruvate; Glycerone; 3-Phospho-D-glycerate; D-Ribulose 5-phosphate; Methylamine; Acetyl phosphate; D-Xylulose 5-phosphate; CO; D-Glycerate; 2-Oxoadipate; D-Fructose 1,6-bisphosphate; Tyramine; Dimethylamine; Trimethylamine; Sulfoacetaldehyde; 2-Phospho-D-glycerate; Methanofuran; Coenzyme F420; Formylmethanofuran; O-Phospho-L-serine; S-Formylglutathione; N-Methyl-L-glutamate; Reduced coenzyme F420; Trimethylamine N-oxide; 5,6,7,8-Tetrahydromethanopterin; 5-Formyl-5,6,7,8-tetrahydromethanopterin; Methane; 3-Phosphonooxypyruvate; Coenzyme M; 2-(Methylthio)ethanesulfonate; 5,10-Methenyltetrahydromethanopterin; L-Malyl-CoA; 5,10-Methylenetetrahydromethanopterin; 5-Methyl-5,6,7,8-tetrahydromethanopterin; Coenzyme B; 5-Amino-6-(1-D-ribitylamino)uracil; Coenzyme M 7-mercaptoheptanoylthreonine-phosphate heterodisulfide; 3-Sulfopyruvate; D-arabino-Hex-3-ulose 6-phosphate; (2R)-O-Phospho-3-sulfolactate; (2R)-3-Sulfolactate; S-(Hydroxymethyl)glutathione; (R)-(Homo)2-citrate; 2-Oxopimelate; 2-Oxosuberate; 7-Oxoheptanoic acid; 7-Mercaptoheptanoic acid; 7-Mercaptoheptanoylthreonine; (-)-threo-Iso(homo)2-citrate; (R)-(Homo)3-citrate; (-)-threo-Iso(homo)3-citrate; 5-Methyl-H4SPT; Tetrahydrosarcinapterin; Coenzyme F420-3; Coenzyme F420-1; Coenzyme F420-0; 7,8-Didemethyl-8-hydroxy-5-deazariboflavin; (2S)-Lactyl-2-diphospho-5'-guanosine; (2S)-2-Phospholactate; cis-(Homo)2-aconitate; cis-(Homo)3-aconitate; gamma-Glutamyltyramine; (5-Formylfuran-3-yl)methyl phosphate; [5-(Aminomethyl)furan-3-yl]methyl phosphate; [5-(Aminomethyl)furan-3-yl]methyl diphosphate; (4-{4-[2-(gamma-L-Glutamylamino)ethyl]phenoxymethyl}furan-2-yl)methanamine; 5-Amino-5-(4-hydroxybenzyl)-6-(D-ribitylimino)-5,6-dihydrouracil; Dehydro coenzyme F420-0; Enolpyruvoyl-2-diphospho-5'-guanosine

Name of this pathway: Methane metabolism - Synechococcus sp. KORDI-100
KEGG pathway synk00680
Class: Metabolism > Energy metabolism

Methane is metabolized principally by methanotrophs and methanogens in the global carbon cycle. Methanotrophs consume methane as the only source of carbon, while methanogens produce methane as a metabolic byproduct. Methylotrophs, which are microorganisms that can obtain energy for growth by oxidizing one-carbon compounds, such as methanol and methane, are situated between methanotrophs and methanogens. Methanogens can obtain energy for growth by converting a limited number of substrates to methane under anaerobic conditions. Three types of methanogenic pathways are known: CO2 to methane, methanol to methane, and acetate to methane. Methanogens use 2-mercaptoethanesulfonate (CoM; coenzyme M) as the terminal methyl carrier in methanogenesis and have four enzymes for CoM biosynthesis. Coenzyme B-Coenzyme M heterodisulfide reductase (Hdr), requiring for the final reaction steps of methanogenic pathway, is divided into two types: cytoplasmic HdrABC in most methanogens and membrane-bound HdrED in Methanosarcina species. In methanotrophs and methyltrophs methane is oxidized to form formaldehyde, which is at the diverging point for further oxidation to CO2 for energy source and assimilation for biosynthesis. There are three pathways that convert formaldehyde to C2 or C3 compounds: serine pathway, ribulose monophosphate pathway, and xylulose monophosphate pathway. The first two pathways are found in prokaryotes and the third is found in yeast. As a special case of methylotrophs, various amines can be used as carbon sources in trimethylamine metabolism.

[Related pathways]
* Glycolysis / Gluconeogenesis; Pentose phosphate pathway; Glycine, serine and threonine metabolism; Lysine biosynthesis; Glyoxylate and dicarboxylate metabolism; Other carbon fixation pathways; Riboflavin metabolism; Folate biosynthesis; Nitrogen metabolism; Sulfur metabolism
